One subsystem of Pseudomonas_aeruginosa_F22031_SEED_model (liaochen1988/Source_code_for_Pseudomonas_Metabolomics_Paper), a genome-scale metabolic model of Pseudomonas aeruginosa: 5 reactions and 6 genes.
The model file names no subsystems; reactions are grouped by the subsystem or pathway that their identifiers have in BiGG, VMH, KEGG or MetaCyc, so a group may be only a fragment of its pathway.

- ATP + D-Ribulose5-phosphate ⇌ ADP + H+ + D-Ribulose 1,5-bisphosphate in the cytosol_0. ATP:D-ribulose-5-phosphate 1-phosphotransferase (EC 2.7.1.19), encoded by fig|287.6613.peg.3353.
- Sedoheptulose 1,7-bisphosphate ⇌ Glycerone-phosphate + D-Erythrose4-phosphate in the cytosol_0. Sedoheptulose 1,7-bisphosphate D-glyceraldehyde-3-phosphate-lyase (EC 4.1.2.-, 4.1.2.13), encoded by fig|287.6613.peg.592.
- D-fructose-6-phosphate + Glyceraldehyde3-phosphate ⇌ D-Xylulose5-phosphate + D-Erythrose4-phosphate in the cytosol_0. D Fructose 6 phosphate D glyceraldehyde 3 phosphate glycolaldehyde transferase (EC 2.2.1.1), encoded by fig|287.6613.peg.585.
- H2O + Sedoheptulose 1,7-bisphosphate → Phosphate + Sedoheptulose7-phosphate in the cytosol_0. Sedoheptulose 1,7-bisphosphate 1-phosphohydrolase (EC 3.1.3.11, 3.1.3.37), encoded by fig|287.6613.peg.4606 or fig|287.6613.peg.6.
- Phosphate + D-fructose-6-phosphate → H2O + Acetylphosphate + D-Erythrose4-phosphate in the cytosol_0. D fructose 6 phosphate D erythrose 4 phosphate lyase adding phosphate acetyl phosphate forming (EC 4.1.2.22), encoded by fig|287.6613.peg.1467.

Subsystem: Carbon fixation in photosynthetic organisms